One subsystem of gapseq_com (YunliEricHsieh/IMIC), a genome-scale metabolic model of an organism or community that the file does not name: 36 reactions and 38 genes.
The model file names no subsystems; reactions are grouped by the subsystem or pathway that their identifiers have in BiGG, VMH, KEGG or MetaCyc, so a group may be only a fragment of its pathway.

1. Butanoate:CoA ligase (AMP-forming)
   ATP-c0 + Butyrate-c0 + CoA-c0 -> H+-c0 + PPi-c0 + Butyryl-CoA-c0 + AMP-c0  (c 8)
   Genes: HLX50_02140 or HLX50_04245 or HLX50_08315

2. fatty-acid--CoA ligase (Iso-C16:1)
   H+-c0 + PPi-c0 + AMP-c0 + Iso-C16-c0 -> ATP-c0 + CoA-c0 + Fatty acid (Iso-C16-c0  (c 8)
   Genes: HLX50_21315

3. Palmitate:CoA ligase (AMP-forming)
   Palmitate-c0 + ATP-c0 + CoA-c0 -> H+-c0 + PPi-c0 + Palmitoyl-CoA-c0 + AMP-c0  (c 8)
   Genes: HLX50_05355 or HLX50_09775 or HLX50_10420 or HLX50_18945 or HLX50_19225

4. fatty-acid--CoA ligase (anteiso-C17:1)
   H+-c0 + PPi-c0 + AMP-c0 + Anteiso-C17-c0 -> ATP-c0 + CoA-c0 + Fatty acid (Anteiso-C17-c0  (c 8)
   Genes: HLX50_02045

5. FACOAL140(ISO)
   ATP-c0 + CoA-c0 + fa1-c0 -> PPi-c0 + AMP-c0 + fa1coa-c0  (c 8)
   Genes: HLX50_01035 or HLX50_03260 or HLX50_03455 or HLX50_14990 or HLX50_20295 or HLX50_22670 or HLX50_20085 or HLX50_22525

6. fatty-acid--CoA ligase (Iso-C17:1)
   H+-c0 + PPi-c0 + AMP-c0 + Iso-C17-c0 -> ATP-c0 + CoA-c0 + Fatty acid (Iso-C17-c0  (c 8)
   Genes: HLX50_09390

7. FACOAL150(anteiso)
   ATP-c0 + CoA-c0 + fa4-c0 -> PPi-c0 + AMP-c0 + fa4coa-c0  (c 8)
   Genes: HLX50_01035 or HLX50_03260 or HLX50_03455 or HLX50_14990 or HLX50_20295 or HLX50_22670 or HLX50_10105

8. FACOAL150(ISO)
   ATP-c0 + CoA-c0 + fa3-c0 -> PPi-c0 + AMP-c0 + fa3coa-c0  (c 8)
   Genes: HLX50_01035 or HLX50_03260 or HLX50_03455 or HLX50_14990 or HLX50_20295 or HLX50_22670 or HLX50_10105

9. FACOAL160(ISO)
   ATP-c0 + CoA-c0 + fa6-c0 -> PPi-c0 + AMP-c0 + fa6coa-c0  (c 8)
   Genes: HLX50_01035 or HLX50_03260 or HLX50_03455 or HLX50_14990 or HLX50_20295 or HLX50_22670 or HLX50_10105

10. FACOAL170(anteiso)
   ATP-c0 + CoA-c0 + fa12-c0 -> PPi-c0 + AMP-c0 + fa12coa-c0  (c 8)
   Genes: HLX50_01035 or HLX50_03260 or HLX50_03455 or HLX50_14990 or HLX50_20295 or HLX50_22670 or HLX50_10105

11. FACOAL170(ISO)
   ATP-c0 + CoA-c0 + fa11-c0 -> PPi-c0 + AMP-c0 + fa11coa-c0  (c 8)
   Genes: HLX50_01035 or HLX50_03260 or HLX50_03455 or HLX50_14990 or HLX50_20295 or HLX50_22670 or HLX50_10105

12. acyl-coenzyme A ligase
   ATP-c0 + Myristic acid-c0 + CoA-c0 -> H+-c0 + PPi-c0 + Myristoyl-CoA-c0 + AMP-c0  (c 8)
   Genes: HLX50_00875

13. fatty-acid-CoA ligase (decanoate transport via vectoral Co-A coupling)
   ATP-c0 [c 8] + CoA-c0 [c 8] + H+-e0 [extracellular space] + Decanoate-e0 [extracellular space] -> 2 H+-c0 [c 8] + Decanoyl-CoA-c0 [c 8] + PPi-c0 [c 8] + AMP-c0 [c 8]
   Genes: HLX50_10900

14. fatty-acid-CoA ligase (dodecanoate transport via vectoral Co-A coupling)
   ATP-c0 [c 8] + CoA-c0 [c 8] + H+-e0 [extracellular space] + ddca-e0 [extracellular space] -> 2 H+-c0 [c 8] + PPi-c0 [c 8] + Lauroyl-CoA-c0 [c 8] + AMP-c0 [c 8]
   Genes: HLX50_00170

15. fatty-acid-CoA ligase (tetradecanoate transport via vectoral Co-A coupling)
   ATP-c0 [c 8] + CoA-c0 [c 8] + H+-e0 [extracellular space] + Myristic acid-e0 [extracellular space] -> 2 H+-c0 [c 8] + PPi-c0 [c 8] + Myristoyl-CoA-c0 [c 8] + AMP-c0 [c 8]
   Genes: HLX50_12195

16. fatty-acid-CoA ligase (tetradecenoate transport via vectoral Co-A coupling)
   ATP-c0 [c 8] + CoA-c0 [c 8] + H+-e0 [extracellular space] + tetradecenoate-e0 [extracellular space] -> H+-c0 [c 8] + PPi-c0 [c 8] + AMP-c0 [c 8] + Tetradecenoyl-CoA-c0 [c 8]
   Genes: HLX50_09545

17. fatty-acid-CoA ligase (hexadecanoate transport via vectoral Co-A coupling)
   ATP-c0 [c 8] + CoA-c0 [c 8] + H+-e0 [extracellular space] + Palmitate-e0 [extracellular space] -> 2 H+-c0 [c 8] + PPi-c0 [c 8] + Palmitoyl-CoA-c0 [c 8] + AMP-c0 [c 8]
   Genes: HLX50_12035

18. fatty-acid-CoA ligase (hexadecenoate transport via vectoral Co-A coupling)
   ATP-c0 [c 8] + CoA-c0 [c 8] + H+-e0 [extracellular space] + hexadecenoate-e0 [extracellular space] -> H+-c0 [c 8] + PPi-c0 [c 8] + Hexadecenoyl-CoA-c0 [c 8] + AMP-c0 [c 8]
   Genes: HLX50_07235

19. fatty-acid-CoA ligase (octadecanoate transport via vectoral Co-A coupling)
   ATP-c0 [c 8] + CoA-c0 [c 8] + H+-e0 [extracellular space] + ocdca-e0 [extracellular space] -> 2 H+-c0 [c 8] + PPi-c0 [c 8] + strcoa-c0 [c 8] + AMP-c0 [c 8]
   Genes: HLX50_12750 or HLX50_12775

20. fatty-acid-CoA ligase (octadecenoate transport via vectoral Co-A coupling)
   ATP-c0 [c 8] + CoA-c0 [c 8] + H+-e0 [extracellular space] + octadecenoate-e0 [extracellular space] -> H+-c0 [c 8] + PPi-c0 [c 8] + 2 Oleoyl-CoA-c0 [c 8] + AMP-c0 [c 8]
   Genes: HLX50_12750 or HLX50_12775

21. fatty-acid-CoA ligase (hexanoate transport via vectoral Co-A coupling)
   ATP-c0 [c 8] + CoA-c0 [c 8] + H+-e0 [extracellular space] + Hexanoate-e0 [extracellular space] -> 2 H+-c0 [c 8] + PPi-c0 [c 8] + Hexanoyl-CoA-c0 [c 8] + AMP-c0 [c 8]
   Genes: HLX50_19340

22. fatty-acid-CoA ligase (octanoate transport via vectoral Co-A coupling)
   ATP-c0 [c 8] + CoA-c0 [c 8] + H+-e0 [extracellular space] + octanoate-e0 [extracellular space] -> 2 H+-c0 [c 8] + Octanoyl-CoA-c0 [c 8] + PPi-c0 [c 8] + AMP-c0 [c 8]
   Genes: HLX50_06835

23. octanoyl-CoA ligase
   ATP-c0 + CoA-c0 + octanoate-c0 -> H+-c0 + Octanoyl-CoA-c0 + PPi-c0 + AMP-c0  (c 8)
   Genes: HLX50_05355 or HLX50_09775 or HLX50_10420 or HLX50_18945 or HLX50_19225

24. fatty-acid--CoA ligase (octadecynoate)
   ATP-c0 + octadecynoate-c0 + CoA-c0 -> PPi-c0 + AMP-c0 + Octadecynoyl-CoA-c0  (c 8)
   Genes: HLX50_05355 or HLX50_09775 or HLX50_10420 or HLX50_18945 or HLX50_19225

25. acyl-coenzyme A ligase
   ocdca-c0 + ATP-c0 + CoA-c0 -> H+-c0 + PPi-c0 + strcoa-c0 + AMP-c0  (c 8)
   Genes: HLX50_05355 or HLX50_09775 or HLX50_10420 or HLX50_18945 or HLX50_19225

26. acyl-coenzyme A ligase
   ATP-c0 + ddca-c0 + CoA-c0 -> H+-c0 + PPi-c0 + Lauroyl-CoA-c0 + AMP-c0  (c 8)
   Genes: HLX50_05355 or HLX50_09775 or HLX50_10420 or HLX50_18945 or HLX50_19225

27. RXN-13614.c
   Decanoate-c0 + ATP-c0 + CoA-c0 -> H+-c0 + Decanoyl-CoA-c0 + PPi-c0 + AMP-c0  (c 8)
   Genes: HLX50_05355 or HLX50_09775 or HLX50_10420 or HLX50_18945 or HLX50_19225

28. fatty-acid--CoA ligase (Iso-C16:1)
   ATP-c0 + CoA-c0 + Fatty acid (Iso-C16-c0 -> H+-c0 + PPi-c0 + AMP-c0 + Iso-C16-c0  (c 8)
   Genes: HLX50_07270

29. fatty-acid--CoA ligase (anteiso-C17:1)
   ATP-c0 + CoA-c0 + Fatty acid (Anteiso-C17-c0 -> H+-c0 + PPi-c0 + AMP-c0 + Anteiso-C17-c0  (c 8)
   Genes: HLX50_07270

30. fatty-acid--CoA ligase (Iso-C17:1)
   ATP-c0 + CoA-c0 + Fatty acid (Iso-C17-c0 -> H+-c0 + PPi-c0 + AMP-c0 + Iso-C17-c0  (c 8)
   Genes: HLX50_07270

31. fatty-acid--CoA ligase (Iso-C14:0)
   ATP-c0 + CoA-c0 + fa1-c0 -> PPi-c0 + AMP-c0 + Iso-C14-c0  (c 8)
   Genes: HLX50_10455

32. fatty-acid--CoA ligase (anteiso-C15:0)
   ATP-c0 + CoA-c0 + fa4-c0 -> PPi-c0 + AMP-c0 + Anteiso-C15-c0  (c 8)
   Genes: HLX50_22555

33. fatty-acid--CoA ligase (Iso-C15:0)
   ATP-c0 + CoA-c0 + fa3-c0 -> PPi-c0 + AMP-c0 + Iso-C15-c0  (c 8)
   Genes: HLX50_21030

34. fatty-acid--CoA ligase (Iso-C16:0)
   ATP-c0 + CoA-c0 + fa6-c0 -> PPi-c0 + AMP-c0 + Iso-C16-c0  (c 8)
   Genes: HLX50_08245

35. fatty-acid--CoA ligase (Iso-C17:0)
   ATP-c0 + CoA-c0 + fa11-c0 -> PPi-c0 + AMP-c0 + Iso-C17-c0  (c 8)
   Genes: HLX50_04185 or HLX50_19545

36. RXN-9644.c
   Oleate-c0 + ATP-c0 + CoA-c0 -> H+-c0 + PPi-c0 + 2 Oleoyl-CoA-c0 + AMP-c0  (c 8)
   Genes: HLX50_09390

Subsystem: linoleate biosynthesis II (animals)